Psychrobacter_sp__A36_bc80__testmultiplegenomes_RAST_fbamodel_SEED_model (TheMEMOLab/SalmonMicrobialGenomeAtlas_SMGA): Reactions with no subsystem (part 2 of 3)
Organism: Psychrobacter sp.
315 reactions and 286 genes.

113. isoheptadecanoyl-CDPdiacylglycerol:sn-glycerol-3-phosphate 3-phosphatidyltransferase, EC 2.7.8.5
   Glycerol-3-phosphate + CDP-1,2-diisoheptadecanoylglycerol <-> CMP + Diisoheptadecanoylphosphatidylglycerophosphate  (cytosol_0)
   Genes: Psychrobacter_sp._A36_bc80__testmultiplegenomes.RAST.CDS.314

114. isoheptadecanoyl-Phosphatidylglycerophosphate phosphohydrolase, EC 3.1.3.27
   H2O + Diisoheptadecanoylphosphatidylglycerophosphate -> Phosphate + H+ + Diisoheptadecanoylphosphatidylglycerol  (cytosol_0)
   Genes: Psychrobacter_sp._A36_bc80__testmultiplegenomes.RAST.CDS.913 or Psychrobacter_sp._A36_bc80__testmultiplegenomes.RAST.CDS.912

115. glycerol-3-phosphate acyltransferase (C16:0), EC 2.3.1.15
   2 H+ + Glycerol-3-phosphate + Palmitoyl-ACP -> ACP + 1-hexadecanoyl-sn-glycerol 3-phosphate  (cytosol_0)
   Genes: (Psychrobacter_sp._A36_bc80__testmultiplegenomes.RAST.CDS.421 or Psychrobacter_sp._A36_bc80__testmultiplegenomes.RAST.CDS.422) or Psychrobacter_sp._A36_bc80__testmultiplegenomes.RAST.CDS.3751

116. Lysophospholipase L1 (2-acylglycerophosphotidate, n-C16:1) (periplasm), EC 3.1.1.5
   H2O + 1-hexadec-9-enoyl-sn-glycerol 3-phosphate <-> 2 H+ + Glycerol-3-phosphate + hexadecenoate  (cytosol_0)
   Genes: Psychrobacter_sp._A36_bc80__testmultiplegenomes.RAST.CDS.1851 or Psychrobacter_sp._A36_bc80__testmultiplegenomes.RAST.CDS.3487

117. isotetradecanoyl-CDPdiacylglycerol:sn-glycerol-3-phosphate 3-phosphatidyltransferase, EC 2.7.8.5
   Glycerol-3-phosphate + CDP-1,2-diisotetradecanoylglycerol <-> CMP + Diisotetradecanoylphosphatidylglycerophosphate  (cytosol_0)
   Genes: Psychrobacter_sp._A36_bc80__testmultiplegenomes.RAST.CDS.314

118. isotetradecanoyl-Phosphatidylglycerophosphate phosphohydrolase, EC 3.1.3.27
   H2O + Diisotetradecanoylphosphatidylglycerophosphate -> Phosphate + H+ + Diisotetradecanoylphosphatidylglycerol  (cytosol_0)
   Genes: Psychrobacter_sp._A36_bc80__testmultiplegenomes.RAST.CDS.912 or Psychrobacter_sp._A36_bc80__testmultiplegenomes.RAST.CDS.913

119. Phosphatidylglycerol synthase (n-C12:0), EC 2.7.8.5
   Glycerol-3-phosphate + CDP-1,2-didodecanoylglycerol <-> CMP + Phosphatidylglycerophosphate didodecanoyl  (cytosol_0)
   Genes: Psychrobacter_sp._A36_bc80__testmultiplegenomes.RAST.CDS.314

120. phosphatidylglycerol phosphate phosphatase (n-C14:0), EC 3.1.3.27
   H2O + Phosphatidylglycerophosphate didodecanoyl -> Phosphate + H+ + Phosphatidylglycerol didodecanoyl  (cytosol_0)
   Genes: Psychrobacter_sp._A36_bc80__testmultiplegenomes.RAST.CDS.912 or Psychrobacter_sp._A36_bc80__testmultiplegenomes.RAST.CDS.913

121. Phosphatidylglycerol synthase (n-C16:1), EC 2.7.8.5
   Glycerol-3-phosphate + CDP-1,2-dihexadec-9-enoylglycerol <-> CMP + Phosphatidylglycerophosphate dihexadec-9-enoyl  (cytosol_0)
   Genes: Psychrobacter_sp._A36_bc80__testmultiplegenomes.RAST.CDS.314

122. phosphatidylglycerol phosphate phosphatase (n-C16:1), EC 3.1.3.27
   H2O + Phosphatidylglycerophosphate dihexadec-9-enoyl -> Phosphate + H+ + Phosphatidylglycerol dihexadec-9-enoyl  (cytosol_0)
   Genes: Psychrobacter_sp._A36_bc80__testmultiplegenomes.RAST.CDS.913 or Psychrobacter_sp._A36_bc80__testmultiplegenomes.RAST.CDS.912

123. Lysophospholipase L1 (2-acylglycerophosphoglycerol, n-C16:1) (periplasm), EC 3.1.1.5
   H2O + 1-Acyl-sn-glycero-3-phosphoglycerol hexadec-9-enoyl <-> H+ + Glycerophosphoglycerol + hexadecenoate  (cytosol_0)
   Genes: Psychrobacter_sp._A36_bc80__testmultiplegenomes.RAST.CDS.3487 or Psychrobacter_sp._A36_bc80__testmultiplegenomes.RAST.CDS.1851

124. Glycerophosphodiester phosphodiesterase (Glycerophosphoglycerol), EC 3.1.4.46
   H2O + Glycerophosphoglycerol -> H+ + Glycerol-3-phosphate + Glycerol  (cytosol_0)
   Genes: Psychrobacter_sp._A36_bc80__testmultiplegenomes.RAST.CDS.2899 or Psychrobacter_sp._A36_bc80__testmultiplegenomes.RAST.CDS.2042

125. Lysophospholipase L2 (2-acylglycerophosphoglycerol, n-C12:0), EC 3.1.1.5
   H2O + 2-Acyl-sn-glycero-3-phosphoglycerol dodecanoyl <-> H+ + ddca + Glycerophosphoglycerol  (cytosol_0)
   Genes: Psychrobacter_sp._A36_bc80__testmultiplegenomes.RAST.CDS.3487 or Psychrobacter_sp._A36_bc80__testmultiplegenomes.RAST.CDS.1851

126. Lysophospholipase L1 (2-acylglycerophosphoethanolamine, n-C12:0) (periplasm), EC 3.1.1.5
   H2O + 1-Acyl-sn-glycero-3-phosphoethanolamine dodecanoyl <-> H+ + Glycerophosphoethanolamine + ddca  (cytosol_0)
   Genes: Psychrobacter_sp._A36_bc80__testmultiplegenomes.RAST.CDS.3487 or Psychrobacter_sp._A36_bc80__testmultiplegenomes.RAST.CDS.1851

127. Lysophospholipase L2 (2-acylglycerophosphoethanolamine, n-C18:1), EC 3.1.1.5
   H2O + 2-Acyl-sn-glycero-3-phosphoethanolamine octadec-11-enoyl <-> H+ + Glycerophosphoethanolamine + octadecenoate  (cytosol_0)
   Genes: Psychrobacter_sp._A36_bc80__testmultiplegenomes.RAST.CDS.1851 or Psychrobacter_sp._A36_bc80__testmultiplegenomes.RAST.CDS.3487

128. Lysophospholipase L2 (2-acylglycerophosphoethanolamine, n-C18:0), EC 3.1.1.5
   H2O + 2-Acyl-sn-glycero-3-phosphoethanolamine (n-C18:0) <-> H+ + Glycerophosphoethanolamine + ocdca  (cytosol_0)
   Genes: Psychrobacter_sp._A36_bc80__testmultiplegenomes.RAST.CDS.1851 or Psychrobacter_sp._A36_bc80__testmultiplegenomes.RAST.CDS.3487

129. Lysophospholipase L1 (2-acylglycerophosphoethanolamine, n-C14:0) (periplasm), EC 3.1.1.5
   H2O + 1-Acyl-sn-glycero-3-phosphoethanolamine tetradecanoyl <-> H+ + Glycerophosphoethanolamine + Myristic acid  (cytosol_0)
   Genes: Psychrobacter_sp._A36_bc80__testmultiplegenomes.RAST.CDS.3487 or Psychrobacter_sp._A36_bc80__testmultiplegenomes.RAST.CDS.1851

130. Lysophospholipase L1 (2-acylglycerophosphoethanolamine, n-C16:0) (periplasm), EC 3.1.1.5
   H2O + 1-Acyl-sn-glycero-3-phosphoethanolamine hexadecanoyl <-> H+ + Palmitate + Glycerophosphoethanolamine  (cytosol_0)
   Genes: Psychrobacter_sp._A36_bc80__testmultiplegenomes.RAST.CDS.3487 or Psychrobacter_sp._A36_bc80__testmultiplegenomes.RAST.CDS.1851

131. Lysophospholipase L1 (2-acylglycerophosphoglycerol, n-C16:0) (periplasm), EC 3.1.1.5
   H2O + 1-Acyl-sn-glycero-3-phosphoglycerol hexadecanoyl <-> H+ + Palmitate + Glycerophosphoglycerol  (cytosol_0)
   Genes: Psychrobacter_sp._A36_bc80__testmultiplegenomes.RAST.CDS.1851 or Psychrobacter_sp._A36_bc80__testmultiplegenomes.RAST.CDS.3487

132. Lysophospholipase L1 (2-acylglycerophosphoglycerol, n-C18:0) (periplasm), EC 3.1.1.5
   H2O + 1-Acyl-sn-glycero-3-phosphoglycerol octadecanoyl <-> H+ + ocdca + Glycerophosphoglycerol  (cytosol_0)
   Genes: Psychrobacter_sp._A36_bc80__testmultiplegenomes.RAST.CDS.1851 or Psychrobacter_sp._A36_bc80__testmultiplegenomes.RAST.CDS.3487

133. Phospholipase A1 (phosphatidate, n-C18:0) (periplasm), EC 3.1.1.32
   H2O + 1,2-dioctadecanoyl-sn-glycerol 3-phosphate <-> H+ + ocdca + 2-octadecanoyl-sn-glycerol 3-phosphate  (cytosol_0)
   Genes: Psychrobacter_sp._A36_bc80__testmultiplegenomes.RAST.CDS.230

134. Lysophospholipase L2 (2-acylglycerophosphoglycerol, n-C18:0), EC 3.1.1.5
   H2O + 2-Acyl-sn-glycero-3-phosphoglycerol octadecanoyl <-> H+ + ocdca + Glycerophosphoglycerol  (cytosol_0)
   Genes: Psychrobacter_sp._A36_bc80__testmultiplegenomes.RAST.CDS.1851 or Psychrobacter_sp._A36_bc80__testmultiplegenomes.RAST.CDS.3487

135. Lysophospholipase L1 (2-acylglycerophosphoglycerol, n-C14:1) (periplasm), EC 3.1.1.5
   H2O + 1-Acyl-sn-glycero-3-phosphoglycerol tetradec-7-enoyl <-> H+ + Glycerophosphoglycerol + tetradecenoate  (cytosol_0)
   Genes: Psychrobacter_sp._A36_bc80__testmultiplegenomes.RAST.CDS.3487 or Psychrobacter_sp._A36_bc80__testmultiplegenomes.RAST.CDS.1851

136. Lysophospholipase L2 (2-acylglycerophosphoglycerol, n-C14:0), EC 3.1.1.5
   H2O + 2-Acyl-sn-glycero-3-phosphoglycerol tetradecanoyl <-> H+ + Glycerophosphoglycerol + Myristic acid  (cytosol_0)
   Genes: Psychrobacter_sp._A36_bc80__testmultiplegenomes.RAST.CDS.3487 or Psychrobacter_sp._A36_bc80__testmultiplegenomes.RAST.CDS.1851

137. Lysophospholipase L2 (2-acylglycerophosphoglycerol, n-C18:1), EC 3.1.1.5
   H2O + 2-Acyl-sn-glycero-3-phosphoglycerol octadec-11-enoyl <-> H+ + Glycerophosphoglycerol + octadecenoate  (cytosol_0)
   Genes: Psychrobacter_sp._A36_bc80__testmultiplegenomes.RAST.CDS.1851 or Psychrobacter_sp._A36_bc80__testmultiplegenomes.RAST.CDS.3487

138. Lysophospholipase L1 (2-acylglycerophosphoglycerol, n-C12:0) (periplasm), EC 3.1.1.5
   H2O + 1-Acyl-sn-glycero-3-phosphoglycerol dodecanoyl <-> H+ + ddca + Glycerophosphoglycerol  (cytosol_0)
   Genes: Psychrobacter_sp._A36_bc80__testmultiplegenomes.RAST.CDS.3487 or Psychrobacter_sp._A36_bc80__testmultiplegenomes.RAST.CDS.1851

139. Lysophospholipase L1 (2-acylglycerophosphoglycerol, n-C14:0) (periplasm), EC 3.1.1.5
   H2O + 1-Acyl-sn-glycero-3-phosphoglycerol tetradecanoyl <-> H+ + Glycerophosphoglycerol + Myristic acid  (cytosol_0)
   Genes: Psychrobacter_sp._A36_bc80__testmultiplegenomes.RAST.CDS.3487 or Psychrobacter_sp._A36_bc80__testmultiplegenomes.RAST.CDS.1851

140. Lysophospholipase L1 (2-acylglycerophosphoglycerol, n-C18:1) (periplasm), EC 3.1.1.5
   H2O + 1-Acyl-sn-glycero-3-phosphoglycerol octadec-11-enoyl <-> H+ + Glycerophosphoglycerol + octadecenoate  (cytosol_0)
   Genes: Psychrobacter_sp._A36_bc80__testmultiplegenomes.RAST.CDS.1851 or Psychrobacter_sp._A36_bc80__testmultiplegenomes.RAST.CDS.3487

141. Lysophospholipase L2 (2-acylglycerophosphoglycerol, n-C16:1), EC 3.1.1.5
   H2O + 2-Acyl-sn-glycero-3-phosphoglycerol hexadec-9-enoyl <-> H+ + Glycerophosphoglycerol + hexadecenoate  (cytosol_0)
   Genes: Psychrobacter_sp._A36_bc80__testmultiplegenomes.RAST.CDS.3487 or Psychrobacter_sp._A36_bc80__testmultiplegenomes.RAST.CDS.1851

142. fatty-acid--CoA ligase (hexadecenoate), peroxisomal
   ATP + CoA + hexadecenoate -> PPi + AMP + Hexadecenoyl-CoA  (cytosol_0)
   Genes: Psychrobacter_sp._A36_bc80__testmultiplegenomes.RAST.CDS.3532 or Psychrobacter_sp._A36_bc80__testmultiplegenomes.RAST.CDS.1317 or Psychrobacter_sp._A36_bc80__testmultiplegenomes.RAST.CDS.2393 or Psychrobacter_sp._A36_bc80__testmultiplegenomes.RAST.CDS.365 or Psychrobacter_sp._A36_bc80__testmultiplegenomes.RAST.CDS.1315 or Psychrobacter_sp._A36_bc80__testmultiplegenomes.RAST.CDS.1316 or Psychrobacter_sp._A36_bc80__testmultiplegenomes.RAST.CDS.2392 or Psychrobacter_sp._A36_bc80__testmultiplegenomes.RAST.CDS.3531

143. Lysophospholipase L2 (2-acylglycerophosphoethanolamine, n-C16:1), EC 3.1.1.5
   H2O + 2-Acyl-sn-glycero-3-phosphoethanolamine hexadec-9-enoyl <-> H+ + Glycerophosphoethanolamine + hexadecenoate  (cytosol_0)
   Genes: Psychrobacter_sp._A36_bc80__testmultiplegenomes.RAST.CDS.1851 or Psychrobacter_sp._A36_bc80__testmultiplegenomes.RAST.CDS.3487

144. Lysophospholipase L1 (2-acylglycerophosphoethanolamine, n-C14:1) (periplasm), EC 3.1.1.5
   H2O + 1-Acyl-sn-glycero-3-phosphoethanolamine tetradec-7-enoyl <-> H+ + Glycerophosphoethanolamine + tetradecenoate  (cytosol_0)
   Genes: Psychrobacter_sp._A36_bc80__testmultiplegenomes.RAST.CDS.1851 or Psychrobacter_sp._A36_bc80__testmultiplegenomes.RAST.CDS.3487

145. fatty-acid--CoA ligase (octadecenoate)
   ATP + CoA + octadecenoate -> PPi + AMP + Octadecenoyl-CoA  (cytosol_0)
   Genes: Psychrobacter_sp._A36_bc80__testmultiplegenomes.RAST.CDS.2392 or Psychrobacter_sp._A36_bc80__testmultiplegenomes.RAST.CDS.1316 or Psychrobacter_sp._A36_bc80__testmultiplegenomes.RAST.CDS.1315 or Psychrobacter_sp._A36_bc80__testmultiplegenomes.RAST.CDS.3531 or Psychrobacter_sp._A36_bc80__testmultiplegenomes.RAST.CDS.365 or Psychrobacter_sp._A36_bc80__testmultiplegenomes.RAST.CDS.2393 or Psychrobacter_sp._A36_bc80__testmultiplegenomes.RAST.CDS.1317 or Psychrobacter_sp._A36_bc80__testmultiplegenomes.RAST.CDS.3532

146. DNA replication
   -> DNA replication  (cytosol_0)
   Genes: (Psychrobacter_sp._A36_bc80__testmultiplegenomes.RAST.CDS.2202 or Psychrobacter_sp._A36_bc80__testmultiplegenomes.RAST.CDS.2201) or ((Psychrobacter_sp._A36_bc80__testmultiplegenomes.RAST.CDS.1595 or Psychrobacter_sp._A36_bc80__testmultiplegenomes.RAST.CDS.1594 or Psychrobacter_sp._A36_bc80__testmultiplegenomes.RAST.CDS.3090) and Psychrobacter_sp._A36_bc80__testmultiplegenomes.RAST.CDS.2681 and Psychrobacter_sp._A36_bc80__testmultiplegenomes.RAST.CDS.690 and Psychrobacter_sp._A36_bc80__testmultiplegenomes.RAST.CDS.688 and (Psychrobacter_sp._A36_bc80__testmultiplegenomes.RAST.CDS.1684 or Psychrobacter_sp._A36_bc80__testmultiplegenomes.RAST.CDS.1685 or Psychrobacter_sp._A36_bc80__testmultiplegenomes.RAST.CDS.1686) and Psychrobacter_sp._A36_bc80__testmultiplegenomes.RAST.CDS.3673 and Psychrobacter_sp._A36_bc80__testmultiplegenomes.RAST.CDS.3147 and (Psychrobacter_sp._A36_bc80__testmultiplegenomes.RAST.CDS.1527 or Psychrobacter_sp._A36_bc80__testmultiplegenomes.RAST.CDS.1526) and (Psychrobacter_sp._A36_bc80__testmultiplegenomes.RAST.CDS.2432 or Psychrobacter_sp._A36_bc80__testmultiplegenomes.RAST.CDS.2434 or Psychrobacter_sp._A36_bc80__testmultiplegenomes.RAST.CDS.2431 or Psychrobacter_sp._A36_bc80__testmultiplegenomes.RAST.CDS.2433) and (Psychrobacter_sp._A36_bc80__testmultiplegenomes.RAST.CDS.1855 or Psychrobacter_sp._A36_bc80__testmultiplegenomes.RAST.CDS.1853 or Psychrobacter_sp._A36_bc80__testmultiplegenomes.RAST.CDS.1854) and Psychrobacter_sp._A36_bc80__testmultiplegenomes.RAST.CDS.3363 and Psychrobacter_sp._A36_bc80__testmultiplegenomes.RAST.CDS.3364 and Psychrobacter_sp._A36_bc80__testmultiplegenomes.RAST.CDS.87 and (Psychrobacter_sp._A36_bc80__testmultiplegenomes.RAST.CDS.692 or Psychrobacter_sp._A36_bc80__testmultiplegenomes.RAST.CDS.691)) or Psychrobacter_sp._A36_bc80__testmultiplegenomes.RAST.CDS.616 or Psychrobacter_sp._A36_bc80__testmultiplegenomes.RAST.CDS.2282

147. aminopeptidase, EC 3.4.13.18
   H2O + gly-asp-L <-> Glycine + L-Aspartate  (cytosol_0)
   Genes: Psychrobacter_sp._A36_bc80__testmultiplegenomes.RAST.CDS.3878 or (Psychrobacter_sp._A36_bc80__testmultiplegenomes.RAST.CDS.2847 or Psychrobacter_sp._A36_bc80__testmultiplegenomes.RAST.CDS.2846) or (Psychrobacter_sp._A36_bc80__testmultiplegenomes.RAST.CDS.614 or Psychrobacter_sp._A36_bc80__testmultiplegenomes.RAST.CDS.615)

148. Gly-Phe aminopeptidase, EC 3.4.11.2
   H2O + Gly-Phe <-> Glycine + L-Phenylalanine  (cytosol_0)
   Genes: Psychrobacter_sp._A36_bc80__testmultiplegenomes.RAST.CDS.3878 or (Psychrobacter_sp._A36_bc80__testmultiplegenomes.RAST.CDS.2847 or Psychrobacter_sp._A36_bc80__testmultiplegenomes.RAST.CDS.2846) or (Psychrobacter_sp._A36_bc80__testmultiplegenomes.RAST.CDS.614 or Psychrobacter_sp._A36_bc80__testmultiplegenomes.RAST.CDS.615)

149. aminopeptidase, EC 3.4.13.18
   H2O + L-alanylglycine <-> Glycine + L-Alanine  (cytosol_0)
   Genes: Psychrobacter_sp._A36_bc80__testmultiplegenomes.RAST.CDS.3878 or (Psychrobacter_sp._A36_bc80__testmultiplegenomes.RAST.CDS.2846 or Psychrobacter_sp._A36_bc80__testmultiplegenomes.RAST.CDS.2847) or (Psychrobacter_sp._A36_bc80__testmultiplegenomes.RAST.CDS.614 or Psychrobacter_sp._A36_bc80__testmultiplegenomes.RAST.CDS.615)

150. Gly-Try aminopeptidase, EC 3.4.11.2
   H2O + Gly-Tyr <-> Glycine + L-Tyrosine  (cytosol_0)
   Genes: Psychrobacter_sp._A36_bc80__testmultiplegenomes.RAST.CDS.3878 or (Psychrobacter_sp._A36_bc80__testmultiplegenomes.RAST.CDS.2847 or Psychrobacter_sp._A36_bc80__testmultiplegenomes.RAST.CDS.2846) or (Psychrobacter_sp._A36_bc80__testmultiplegenomes.RAST.CDS.615 or Psychrobacter_sp._A36_bc80__testmultiplegenomes.RAST.CDS.614)

151. aminopeptidase, EC 3.4.13.18
   H2O + Gly-Gln <-> Glycine + L-Glutamine  (cytosol_0)
   Genes: Psychrobacter_sp._A36_bc80__testmultiplegenomes.RAST.CDS.3878 or (Psychrobacter_sp._A36_bc80__testmultiplegenomes.RAST.CDS.2847 or Psychrobacter_sp._A36_bc80__testmultiplegenomes.RAST.CDS.2846) or (Psychrobacter_sp._A36_bc80__testmultiplegenomes.RAST.CDS.615 or Psychrobacter_sp._A36_bc80__testmultiplegenomes.RAST.CDS.614)

152. Gly-Cys aminopeptidase, EC 3.4.11.2
   H2O + Gly-Cys <-> Glycine + L-Cysteine  (cytosol_0)
   Genes: Psychrobacter_sp._A36_bc80__testmultiplegenomes.RAST.CDS.3878 or (Psychrobacter_sp._A36_bc80__testmultiplegenomes.RAST.CDS.2847 or Psychrobacter_sp._A36_bc80__testmultiplegenomes.RAST.CDS.2846) or (Psychrobacter_sp._A36_bc80__testmultiplegenomes.RAST.CDS.615 or Psychrobacter_sp._A36_bc80__testmultiplegenomes.RAST.CDS.614)

153. methionyl aminopeptidase
   H2O + gly-glu-L <-> L-Glutamate + Glycine  (cytosol_0)
   Genes: Psychrobacter_sp._A36_bc80__testmultiplegenomes.RAST.CDS.3878 or (Psychrobacter_sp._A36_bc80__testmultiplegenomes.RAST.CDS.2847 or Psychrobacter_sp._A36_bc80__testmultiplegenomes.RAST.CDS.2846) or (Psychrobacter_sp._A36_bc80__testmultiplegenomes.RAST.CDS.614 or Psychrobacter_sp._A36_bc80__testmultiplegenomes.RAST.CDS.615)

154. 10-Formyltetrahydrofolate:L-glutamate ligase (ADP-forming), EC 6.3.2.12, 6.3.2.17
   ATP + L-Glutamate + 10-Formyltetrahydrofolate -> ADP + Phosphate + H+ + 10-Formyl-THF-L-glutamate  (cytosol_0)
   Genes: Psychrobacter_sp._A36_bc80__testmultiplegenomes.RAST.CDS.3812 and Psychrobacter_sp._A36_bc80__testmultiplegenomes.RAST.CDS.3812

155. methionyl aminopeptidase
   H2O + ala-L-glu-L <-> L-Glutamate + L-Alanine  (cytosol_0)
   Genes: Psychrobacter_sp._A36_bc80__testmultiplegenomes.RAST.CDS.3878 or (Psychrobacter_sp._A36_bc80__testmultiplegenomes.RAST.CDS.2847 or Psychrobacter_sp._A36_bc80__testmultiplegenomes.RAST.CDS.2846) or (Psychrobacter_sp._A36_bc80__testmultiplegenomes.RAST.CDS.615 or Psychrobacter_sp._A36_bc80__testmultiplegenomes.RAST.CDS.614)

156. gamma glutamyltranspeptidase family protein, EC 2.3.2.2
   L-Glutamate + H+ + L-3-Cyanoalanine -> H2O + CO2 + gamma-Glutamyl-3-aminopropiononitrile  (cytosol_0)
   Genes: Psychrobacter_sp._A36_bc80__testmultiplegenomes.RAST.CDS.2435 or Psychrobacter_sp._A36_bc80__testmultiplegenomes.RAST.CDS.2436

157. methionyl aminopeptidase
   H2O + ala-L-Thr-L <-> L-Alanine + L-Threonine  (cytosol_0)
   Genes: Psychrobacter_sp._A36_bc80__testmultiplegenomes.RAST.CDS.3878 or (Psychrobacter_sp._A36_bc80__testmultiplegenomes.RAST.CDS.2847 or Psychrobacter_sp._A36_bc80__testmultiplegenomes.RAST.CDS.2846) or (Psychrobacter_sp._A36_bc80__testmultiplegenomes.RAST.CDS.615 or Psychrobacter_sp._A36_bc80__testmultiplegenomes.RAST.CDS.614)

158. aminopeptidase, EC 3.4.13.18
   H2O + Ala-Gln <-> L-Alanine + L-Glutamine  (cytosol_0)
   Genes: Psychrobacter_sp._A36_bc80__testmultiplegenomes.RAST.CDS.3878 or (Psychrobacter_sp._A36_bc80__testmultiplegenomes.RAST.CDS.2846 or Psychrobacter_sp._A36_bc80__testmultiplegenomes.RAST.CDS.2847) or (Psychrobacter_sp._A36_bc80__testmultiplegenomes.RAST.CDS.614 or Psychrobacter_sp._A36_bc80__testmultiplegenomes.RAST.CDS.615)

159. aminopeptidase, EC 3.4.13.18
   H2O + ala-L-asp-L <-> L-Alanine + L-Aspartate  (cytosol_0)
   Genes: Psychrobacter_sp._A36_bc80__testmultiplegenomes.RAST.CDS.3878 or (Psychrobacter_sp._A36_bc80__testmultiplegenomes.RAST.CDS.2846 or Psychrobacter_sp._A36_bc80__testmultiplegenomes.RAST.CDS.2847) or (Psychrobacter_sp._A36_bc80__testmultiplegenomes.RAST.CDS.614 or Psychrobacter_sp._A36_bc80__testmultiplegenomes.RAST.CDS.615)

160. aminopeptidase, EC 3.4.13.18
   H2O + Ala-His <-> L-Alanine + L-Histidine  (cytosol_0)
   Genes: Psychrobacter_sp._A36_bc80__testmultiplegenomes.RAST.CDS.3878 or (Psychrobacter_sp._A36_bc80__testmultiplegenomes.RAST.CDS.2847 or Psychrobacter_sp._A36_bc80__testmultiplegenomes.RAST.CDS.2846) or (Psychrobacter_sp._A36_bc80__testmultiplegenomes.RAST.CDS.614 or Psychrobacter_sp._A36_bc80__testmultiplegenomes.RAST.CDS.615)

161. methionyl aminopeptidase
   H2O + H+ + met-L-ala-L <-> L-Alanine + L-Methionine  (cytosol_0)
   Genes: Psychrobacter_sp._A36_bc80__testmultiplegenomes.RAST.CDS.3878 or (Psychrobacter_sp._A36_bc80__testmultiplegenomes.RAST.CDS.2846 or Psychrobacter_sp._A36_bc80__testmultiplegenomes.RAST.CDS.2847) or (Psychrobacter_sp._A36_bc80__testmultiplegenomes.RAST.CDS.614 or Psychrobacter_sp._A36_bc80__testmultiplegenomes.RAST.CDS.615)

162. aminopeptidase, EC 3.4.13.18
   H2O + Gly-Met <-> Glycine + L-Methionine  (cytosol_0)
   Genes: Psychrobacter_sp._A36_bc80__testmultiplegenomes.RAST.CDS.3878 or (Psychrobacter_sp._A36_bc80__testmultiplegenomes.RAST.CDS.2847 or Psychrobacter_sp._A36_bc80__testmultiplegenomes.RAST.CDS.2846) or (Psychrobacter_sp._A36_bc80__testmultiplegenomes.RAST.CDS.615 or Psychrobacter_sp._A36_bc80__testmultiplegenomes.RAST.CDS.614)

163. Gly-Leu aminopeptidase, EC 3.4.11.2
   H2O + Gly-Leu <-> Glycine + L-Leucine  (cytosol_0)
   Genes: Psychrobacter_sp._A36_bc80__testmultiplegenomes.RAST.CDS.3878 or (Psychrobacter_sp._A36_bc80__testmultiplegenomes.RAST.CDS.2846 or Psychrobacter_sp._A36_bc80__testmultiplegenomes.RAST.CDS.2847) or (Psychrobacter_sp._A36_bc80__testmultiplegenomes.RAST.CDS.615 or Psychrobacter_sp._A36_bc80__testmultiplegenomes.RAST.CDS.614)

164. methionyl aminopeptidase
   H2O + gly-asn-L <-> Glycine + L-Asparagine  (cytosol_0)
   Genes: Psychrobacter_sp._A36_bc80__testmultiplegenomes.RAST.CDS.3878 or (Psychrobacter_sp._A36_bc80__testmultiplegenomes.RAST.CDS.2847 or Psychrobacter_sp._A36_bc80__testmultiplegenomes.RAST.CDS.2846) or (Psychrobacter_sp._A36_bc80__testmultiplegenomes.RAST.CDS.615 or Psychrobacter_sp._A36_bc80__testmultiplegenomes.RAST.CDS.614)

165. L phenylalanine tetrahydrobiopterin oxygen oxidoreductase4 hydroxylating, EC 1.14.16.1
   O2 + L-Phenylalanine + Tetrahydrobiopterin -> L-Tyrosine + 4a-Hydroxytetrahydrobiopterin  (cytosol_0)
   Genes: Psychrobacter_sp._A36_bc80__testmultiplegenomes.RAST.CDS.2463

166. 4a-hydroxytetrahydrobiopterin hydro-lyase, EC 4.2.1.96
   4a-Hydroxytetrahydrobiopterin <-> H2O + Dihydrobiopterin  (cytosol_0)
   Genes: Psychrobacter_sp._A36_bc80__testmultiplegenomes.RAST.CDS.2464 or Psychrobacter_sp._A36_bc80__testmultiplegenomes.RAST.CDS.429

167. L-allo-threonine dehydrogenase
   NADP + L-Allothreonine <-> NADPH + H+ + L-2-Amino-acetoacetate  (cytosol_0)
   Genes: Psychrobacter_sp._A36_bc80__testmultiplegenomes.RAST.CDS.1169

168. P1 P5 bis5 adenosylpentaphosphate nucleotidohydrolase ATP forming, EC 3.6.1.61
   H2O + Bis(5'-adenosyl) pentaphosphate <-> ATP + ADP  (cytosol_0)
   Genes: Psychrobacter_sp._A36_bc80__testmultiplegenomes.RAST.CDS.2771

169. Methyltransferase, EC 2.1.1.-
   S-Adenosyl-L-methionine + Tetrahydropteroyltri-L-glutamate -> S-Adenosyl-homocysteine + H+ + 5-Methyltetrahydropteroyltri-L-glutamate  (cytosol_0)
   Genes: Psychrobacter_sp._A36_bc80__testmultiplegenomes.RAST.CDS.841 or Psychrobacter_sp._A36_bc80__testmultiplegenomes.RAST.CDS.842

170. diacylglycerol kinase (n-C14:1), EC 2.7.1.107
   ATP + 1,2-Diacyl-sn-glycerol ditetradec-7-enoyl -> ADP + 1,2-ditetradec-7-enoyl-sn-glycerol 3-phosphate  (cytosol_0)
   Genes: Psychrobacter_sp._A36_bc80__testmultiplegenomes.RAST.CDS.3547

171. CDP-diacylglycerol synthetase (n-C14:1), EC 2.7.7.41
   CTP + 1,2-ditetradec-7-enoyl-sn-glycerol 3-phosphate -> PPi + H+ + CDP-1,2-ditetradec-7-enoylglycerol  (cytosol_0)
   Genes: Psychrobacter_sp._A36_bc80__testmultiplegenomes.RAST.CDS.1921 or Psychrobacter_sp._A36_bc80__testmultiplegenomes.RAST.CDS.3617

172. anteisoheptadecanoyl-Diacylglycerol kinase, EC 2.7.1.107
   ATP + 1,2-Dianteisoheptadecanoyl-sn-glycerol <-> ADP + 1,2-dianteisoheptadecanoyl-sn-glycerol 3-phosphate  (cytosol_0)
   Genes: Psychrobacter_sp._A36_bc80__testmultiplegenomes.RAST.CDS.3547

173. anteisoheptadecanoyl-phosphatidate cytidylyltransferase, EC 2.7.7.41
   CTP + 1,2-dianteisoheptadecanoyl-sn-glycerol 3-phosphate -> PPi + H+ + CDP-1,2-dianteisoheptadecanoylglycerol  (cytosol_0)
   Genes: Psychrobacter_sp._A36_bc80__testmultiplegenomes.RAST.CDS.3617 or Psychrobacter_sp._A36_bc80__testmultiplegenomes.RAST.CDS.1921

174. 6-methyl-trans-oct-2-enoyl-ACP:NAD+ oxidoreductase (A-specific), EC 1.3.1.0
   NADH + H+ + 6-methyl-trans-oct-2-enoyl-ACP -> NAD + 6-methyl-octanoyl-ACP  (cytosol_0)
   Genes: Psychrobacter_sp._A36_bc80__testmultiplegenomes.RAST.CDS.2723

175. Branched chain acyl CoA dehydrogenase, EC 1.3.99.12
   FADH2 + Tiglyl-CoA -> FAD + H+ + 2-Methylbutyryl-CoA  (cytosol_0)
   Genes: Psychrobacter_sp._A36_bc80__testmultiplegenomes.RAST.CDS.2857

176. 12-methyl-trans-tetra-dec-2-enoyl-ACP:NAD+ oxidoreductase (A-specific), EC 1.3.1.0
   NADH + H+ + 12-methyl-trans-tetra-dec-2-enoyl-ACP -> NAD + 12-methyl-tetra-decanoyl-ACP  (cytosol_0)
   Genes: Psychrobacter_sp._A36_bc80__testmultiplegenomes.RAST.CDS.2723

177. 13-methyl-3-oxo-tetra-decanoyl-ACP:NADP+ oxidoreductase, EC 1.1.1.0
   NADPH + H+ + 13-methyl-3-oxo-tetra-decanoyl-ACP <-> NADP + 13-methyl-3-hydroxy-tetra-decanoyl-ACP  (cytosol_0)
   Genes: Psychrobacter_sp._A36_bc80__testmultiplegenomes.RAST.CDS.3923

178. ATP L selenomethione S adenosyltransferase, EC 2.5.1.6
   H2O + ATP + Selenomethionine -> Phosphate + PPi + H+ + Se-Adenosylselenomethionine  (cytosol_0)
   Genes: Psychrobacter_sp._A36_bc80__testmultiplegenomes.RAST.CDS.2193 or Psychrobacter_sp._A36_bc80__testmultiplegenomes.RAST.CDS.2192

179. 8-methyl-3-oxo-nonanoyl-ACP:NADP+ oxidoreductase, EC 1.1.1.0
   NADPH + H+ + 8-methyl-3-oxo-nonanoyl-ACP <-> NADP + 8-methyl-3-hydroxy-nonanoyl-ACP  (cytosol_0)
   Genes: Psychrobacter_sp._A36_bc80__testmultiplegenomes.RAST.CDS.3923

180. NAD kinase (dTTP), EC 2.7.1.23
   NAD + TTP -> NADP + H+ + dTDP  (cytosol_0)
   Genes: Psychrobacter_sp._A36_bc80__testmultiplegenomes.RAST.CDS.2021 or Psychrobacter_sp._A36_bc80__testmultiplegenomes.RAST.CDS.2020

181. methionyl aminopeptidase
   H2O + gly-pro-L -> Glycine + L-Proline  (cytosol_0)
   Genes: Psychrobacter_sp._A36_bc80__testmultiplegenomes.RAST.CDS.3878 or (Psychrobacter_sp._A36_bc80__testmultiplegenomes.RAST.CDS.2847 or Psychrobacter_sp._A36_bc80__testmultiplegenomes.RAST.CDS.2846) or (Psychrobacter_sp._A36_bc80__testmultiplegenomes.RAST.CDS.614 or Psychrobacter_sp._A36_bc80__testmultiplegenomes.RAST.CDS.615)

182. proline oxidase, EC 1.5.1.2
   L-Proline + Ubiquinone-8 -> H+ + 1-Pyrroline-5-carboxylate + Ubiquinol-8  (cytosol_0)
   Genes: Psychrobacter_sp._A36_bc80__testmultiplegenomes.RAST.CDS.2303 or Psychrobacter_sp._A36_bc80__testmultiplegenomes.RAST.CDS.2304

183. FACOAL150(anteiso), EC 6.2.1.3
   ATP + CoA + fa4 -> PPi + AMP + fa4coa  (cytosol_0)
   Genes: Psychrobacter_sp._A36_bc80__testmultiplegenomes.RAST.CDS.3532 or Psychrobacter_sp._A36_bc80__testmultiplegenomes.RAST.CDS.1317 or Psychrobacter_sp._A36_bc80__testmultiplegenomes.RAST.CDS.2393 or Psychrobacter_sp._A36_bc80__testmultiplegenomes.RAST.CDS.365 or Psychrobacter_sp._A36_bc80__testmultiplegenomes.RAST.CDS.2392 or Psychrobacter_sp._A36_bc80__testmultiplegenomes.RAST.CDS.1316 or Psychrobacter_sp._A36_bc80__testmultiplegenomes.RAST.CDS.1315 or Psychrobacter_sp._A36_bc80__testmultiplegenomes.RAST.CDS.3531

184. isopentadecanoyl-Diacylglycerol kinase, EC 2.7.1.107
   ATP + 1,2-Diisopentadecanoyl-sn-glycerol <-> ADP + 1,2-diisopentadecanoyl-sn-glycerol 3-phosphate  (cytosol_0)
   Genes: Psychrobacter_sp._A36_bc80__testmultiplegenomes.RAST.CDS.3547

185. isopentadecanoyl-phosphatidate cytidylyltransferase, EC 2.7.7.41
   CTP + 1,2-diisopentadecanoyl-sn-glycerol 3-phosphate -> PPi + H+ + CDP-1,2-diisopentadecanoylglycerol  (cytosol_0)
   Genes: Psychrobacter_sp._A36_bc80__testmultiplegenomes.RAST.CDS.3617 or Psychrobacter_sp._A36_bc80__testmultiplegenomes.RAST.CDS.1921

186. 8-methyl-trans-dec-2-enoyl-ACP:NAD+ oxidoreductase (A-specific), EC 1.3.1.0
   NADH + H+ + 8-methyl-trans-dec-2-enoyl-ACP -> NAD + 8-methyl-decanoyl-ACP  (cytosol_0)
   Genes: Psychrobacter_sp._A36_bc80__testmultiplegenomes.RAST.CDS.2723

187. diacylglycerol kinase (n-C16:0), EC 2.7.1.107
   ATP + 1,2-Diacyl-sn-glycerol dihexadecanoyl -> ADP + 1,2-dihexadecanoyl-sn-glycerol 3-phosphate  (cytosol_0)
   Genes: Psychrobacter_sp._A36_bc80__testmultiplegenomes.RAST.CDS.3547

188. CDP-diacylglycerol synthetase (n-C16:0), EC 2.7.7.41
   CTP + 1,2-dihexadecanoyl-sn-glycerol 3-phosphate -> PPi + H+ + CDP-1,2-dihexadecanoylglycerol  (cytosol_0)
   Genes: Psychrobacter_sp._A36_bc80__testmultiplegenomes.RAST.CDS.1921 or Psychrobacter_sp._A36_bc80__testmultiplegenomes.RAST.CDS.3617

189. 14-methyl-trans-pentadec-2-enoyl-ACP:NAD+ oxidoreductase (A-specific), EC 1.3.1.0
   NADH + H+ + 14-methyl-trans-pentadec-2-enoyl-ACP -> NAD + 14-methyl-pentadecanoyl-ACP  (cytosol_0)
   Genes: Psychrobacter_sp._A36_bc80__testmultiplegenomes.RAST.CDS.2723

190. 4-methyl-3-oxo-pentanoyl-ACP:NADP+ oxidoreductase, EC 1.1.1.0
   NADPH + H+ + 4-methyl-3-oxo-pentanoyl-ACP <-> NADP + 4-methyl-3-hydroxy-pentanoyl-ACP  (cytosol_0)
   Genes: Psychrobacter_sp._A36_bc80__testmultiplegenomes.RAST.CDS.3923

191. 13-methyl-trans-tetra-dec-2-enoyl-ACP:NAD+ oxidoreductase (A-specific), EC 1.3.1.0
   NADH + H+ + 13-methyl-trans-tetra-dec-2-enoyl-ACP -> NAD + 13-methyl-tetra-decanoyl-ACP  (cytosol_0)
   Genes: Psychrobacter_sp._A36_bc80__testmultiplegenomes.RAST.CDS.2723

192. 10-methyl-3-oxo-undecanoyl-ACP:NADP+ oxidoreductase, EC 1.1.1.0
   NADPH + H+ + 10-methyl-3-oxo-undecanoyl-ACP <-> NADP + 10-methyl-3-hydroxy-undecanoyl-ACP  (cytosol_0)
   Genes: Psychrobacter_sp._A36_bc80__testmultiplegenomes.RAST.CDS.3923

193. 5-methyl-3-oxo-hexanoyl-ACP:NADP+ oxidoreductase, EC 1.1.1.0
   NADPH + H+ + 5-methyl-3-oxo-hexanoyl-ACP <-> NADP + 5-methyl-3-hydroxy-hexanoyl-ACP  (cytosol_0)
   Genes: Psychrobacter_sp._A36_bc80__testmultiplegenomes.RAST.CDS.3923

194. 5-methyl-3-hydroxy-hexanoyl-ACP hydro-lyase, EC 4.2.1.0
   5-methyl-3-hydroxy-hexanoyl-ACP <-> H2O + 5-methyl-trans-hex-2-enoyl-ACP  (cytosol_0)
   Genes: Psychrobacter_sp._A36_bc80__testmultiplegenomes.RAST.CDS.1927

195. 5-methyl-trans-hex-2-enoyl-ACP:NAD+ oxidoreductase (A-specific), EC 1.3.1.0
   NADH + H+ + 5-methyl-trans-hex-2-enoyl-ACP -> NAD + 5-methyl-hexanoyl-ACP  (cytosol_0)
   Genes: Psychrobacter_sp._A36_bc80__testmultiplegenomes.RAST.CDS.2723

196. Undecaprenyl-diphospho-N-acetylmuramoyl-(N-acetylglucosamine)-, EC 6.3.1.2
   ATP + NH3 + Undecaprenyl-diphospho-N-acetylmuramoyl-(N-acetylglucosamine)-L-alanyl-D-glutamyl-L-lysyl-D-alanyl-D-alanine -> ADP + Phosphate + H+ + Undecaprenyl-diphospho-N-acetylmuramoyl-(N-acetylglucosamine)-L-alanyl-D-glutaminyl-L-lysyl-D-alanyl-D-alanine  (cytosol_0)
   Genes: Psychrobacter_sp._A36_bc80__testmultiplegenomes.RAST.CDS.2746

197. 10-methyl-trans-undec-2-enoyl-ACP:NAD+ oxidoreductase (A-specific), EC 1.3.1.0
   NADH + H+ + 10-methyl-trans-undec-2-enoyl-ACP -> NAD + 10-methyl-undecanoyl-ACP  (cytosol_0)
   Genes: Psychrobacter_sp._A36_bc80__testmultiplegenomes.RAST.CDS.2723

198. 6-methyl-trans-hept-2-enoyl-ACP:NAD+ oxidoreductase (A-specific), EC 1.3.1.0
   NADH + H+ + 6-methyl-trans-hept-2-enoyl-ACP -> NAD + 6-methyl-heptanoyl-ACP  (cytosol_0)
   Genes: Psychrobacter_sp._A36_bc80__testmultiplegenomes.RAST.CDS.2723

199. guanylate kinase (GMP:dATP)
   H+ + dATP + GMP <-> GDP + dADP  (cytosol_0)
   Genes: Psychrobacter_sp._A36_bc80__testmultiplegenomes.RAST.CDS.1532

200. RNA transcription
   -> RNA transcription  (cytosol_0)
   Genes: Psychrobacter_sp._A36_bc80__testmultiplegenomes.RAST.CDS.583 and (Psychrobacter_sp._A36_bc80__testmultiplegenomes.RAST.CDS.1284 or Psychrobacter_sp._A36_bc80__testmultiplegenomes.RAST.CDS.1285 or Psychrobacter_sp._A36_bc80__testmultiplegenomes.RAST.CDS.1283 or Psychrobacter_sp._A36_bc80__testmultiplegenomes.RAST.CDS.1282) and (Psychrobacter_sp._A36_bc80__testmultiplegenomes.RAST.CDS.1567 or Psychrobacter_sp._A36_bc80__testmultiplegenomes.RAST.CDS.1568) and Psychrobacter_sp._A36_bc80__testmultiplegenomes.RAST.CDS.2281 and Psychrobacter_sp._A36_bc80__testmultiplegenomes.RAST.CDS.694 and Psychrobacter_sp._A36_bc80__testmultiplegenomes.RAST.CDS.51 and (Psychrobacter_sp._A36_bc80__testmultiplegenomes.RAST.CDS.3761 or Psychrobacter_sp._A36_bc80__testmultiplegenomes.RAST.CDS.3762) and (Psychrobacter_sp._A36_bc80__testmultiplegenomes.RAST.CDS.1283 or Psychrobacter_sp._A36_bc80__testmultiplegenomes.RAST.CDS.1282 or Psychrobacter_sp._A36_bc80__testmultiplegenomes.RAST.CDS.1284 or Psychrobacter_sp._A36_bc80__testmultiplegenomes.RAST.CDS.1285)

201. 3-hydroxyacyl-[acyl-carrier-protein] dehydratase (n-C12:1), EC 4.2.1.61
   (R)-3-hydroxy-cis-dodec-5-enoyl-[acyl-carrier protein] <-> H2O + trans-3-cis-5-dodecenoyl-[acyl-carrier protein]  (cytosol_0)
   Genes: Psychrobacter_sp._A36_bc80__testmultiplegenomes.RAST.CDS.1927

202. murein D,D-carboxypeptidase (murein5p4p) (periplasm), EC 3.4.16.4
   H2O + two linked disacharide pentapeptide and tetrapeptide murein units (uncrosslinked, middle of chain) <-> D-Alanine + two linked disacharide tetrapeptide murein units (uncrosslinked, middle of chain)  (cytosol_0)
   Genes: Psychrobacter_sp._A36_bc80__testmultiplegenomes.RAST.CDS.3886 or Psychrobacter_sp._A36_bc80__testmultiplegenomes.RAST.CDS.1812

203. UDP-N-acetylmuramoyl-L-alanyl-D-gamma-glutamyl-meso-2,6-diaminopimelate-D-alanine L,D-carboxypeptidase
   H2O + UDP-N-acetylmuramoyl-L-alanyl-D-gamma-glutamyl-meso-2,6-diaminopimelate-D-alanine <-> D-Alanine + UDP-N-acetylmuramoyl-L-alanyl-D-gamma-glutamyl-meso-2-6-diaminopimelate  (cytosol_0)
   Genes: Psychrobacter_sp._A36_bc80__testmultiplegenomes.RAST.CDS.2208

204. murein D,D-carboxypeptidase (murein5px4p) (periplasm), EC 3.4.16.4
   H2O + two disacharide linked murein units, pentapeptide crosslinked tetrapeptide (A2pm->D-ala) (middle of chain) <-> D-Alanine + two disacharide linked murein units, tetrapeptide corsslinked tetrapeptide (A2pm->D-ala) (middle of chain)  (cytosol_0)
   Genes: Psychrobacter_sp._A36_bc80__testmultiplegenomes.RAST.CDS.1812 or Psychrobacter_sp._A36_bc80__testmultiplegenomes.RAST.CDS.3886

205. 7-methyl-3-oxo-octanoyl-ACP:NADP+ oxidoreductase, EC 1.1.1.0
   NADPH + H+ + 7-methyl-3-oxo-octanoyl-ACP <-> NADP + 7-methyl-3-hydroxy-octanoyl-ACP  (cytosol_0)
   Genes: Psychrobacter_sp._A36_bc80__testmultiplegenomes.RAST.CDS.3923

206. 7-methyl-3-hydroxy-octanoyl-ACP hydro-lyase, EC 4.2.1.0
   7-methyl-3-hydroxy-octanoyl-ACP <-> H2O + 7-methyl-trans-oct-2-enoyl-ACP  (cytosol_0)
   Genes: Psychrobacter_sp._A36_bc80__testmultiplegenomes.RAST.CDS.1927

207. 7-methyl-trans-oct-2-enoyl-ACP:NAD+ oxidoreductase (A-specific), EC 1.3.1.0
   NADH + H+ + 7-methyl-trans-oct-2-enoyl-ACP -> NAD + 7-methyl-octanoyl-ACP  (cytosol_0)
   Genes: Psychrobacter_sp._A36_bc80__testmultiplegenomes.RAST.CDS.2723

208. aldehyde dehydrogenase (aminoacetaldehyde, NAD)
   H2O + NAD + Aminoacetaldehyde -> NADH + Glycine + 2 H+  (cytosol_0)
   Genes: Psychrobacter_sp._A36_bc80__testmultiplegenomes.RAST.CDS.2877 or Psychrobacter_sp._A36_bc80__testmultiplegenomes.RAST.CDS.3121 or Psychrobacter_sp._A36_bc80__testmultiplegenomes.RAST.CDS.3120 or Psychrobacter_sp._A36_bc80__testmultiplegenomes.RAST.CDS.1071 or Psychrobacter_sp._A36_bc80__testmultiplegenomes.RAST.CDS.1768 or Psychrobacter_sp._A36_bc80__testmultiplegenomes.RAST.CDS.3119

209. aminopeptidase, EC 3.4.13.18
   H2O + Ala-Leu -> L-Alanine + L-Leucine  (cytosol_0)
   Genes: Psychrobacter_sp._A36_bc80__testmultiplegenomes.RAST.CDS.3878 or (Psychrobacter_sp._A36_bc80__testmultiplegenomes.RAST.CDS.2846 or Psychrobacter_sp._A36_bc80__testmultiplegenomes.RAST.CDS.2847) or (Psychrobacter_sp._A36_bc80__testmultiplegenomes.RAST.CDS.614 or Psychrobacter_sp._A36_bc80__testmultiplegenomes.RAST.CDS.615)

210. FACOAL170(anteiso), EC 6.2.1.3
   ATP + CoA + fa12 -> PPi + AMP + fa12coa  (cytosol_0)
   Genes: Psychrobacter_sp._A36_bc80__testmultiplegenomes.RAST.CDS.2393 or Psychrobacter_sp._A36_bc80__testmultiplegenomes.RAST.CDS.3531 or Psychrobacter_sp._A36_bc80__testmultiplegenomes.RAST.CDS.1316 or Psychrobacter_sp._A36_bc80__testmultiplegenomes.RAST.CDS.1315 or Psychrobacter_sp._A36_bc80__testmultiplegenomes.RAST.CDS.2392 or Psychrobacter_sp._A36_bc80__testmultiplegenomes.RAST.CDS.365 or Psychrobacter_sp._A36_bc80__testmultiplegenomes.RAST.CDS.3532 or Psychrobacter_sp._A36_bc80__testmultiplegenomes.RAST.CDS.1317